JB_bin_11_pep (JianfengLiu1/Biohydrogen_GEMs_iMeta): Murein Recycling
Organism: an organism or community that the file does not name
20 reactions and 5 genes.
The model file names no subsystems; reactions are grouped by the subsystem or pathway that their identifiers have in BiGG, VMH, KEGG or MetaCyc, so a group may be only a fragment of its pathway.

1. D alanine D alanine dipeptidase (ALAALAD_1), EC 3.4.13.22
   D-Alanyl-D-alanine + H2O → 2 D-Alanine  (periplasm)

2. Murein D,D-endopeptidase (murein4px4px4p) (periplasm) (MDDEP4pp)
   H2O + Three disacharide linked murein units (tetrapeptide crosslinked tetrapeptide (A2pm->D-ala) & tetrapeptide corsslinked tetrapeptide (A2pm->D-ala)) (middle of chain) → Three disacharide linked murein units (tetrapeptide crosslinked tetrapeptide (A2pm->D-ala), one uncrosslinked tetrapaptide) (middle of chain)  (periplasm)

3. Murein lytic transglycosylase (murein4px4p4p) (periplasm) (MLTGY4pp)
   Three disacharide linked murein units (tetrapeptide crosslinked tetrapeptide (A2pm->D-ala), one uncrosslinked tetrapaptide) (middle of chain) → N-Acetyl-D-glucosamine(anhydrous)N-Acetylmuramyl-tetrapeptide + Two disacharide linked murein units, tetrapeptide corsslinked tetrapeptide (A2pm->D-ala) (middle of chain)  (periplasm)
   Genes: JB_bin_11_GM001024 or JB_bin_11_GM002450

4. GlcNAc-anhMurNAc tetrapeptide transport in via proton symport (periplasm) (AGM4Pt2pp)
   N-Acetyl-D-glucosamine(anhydrous)N-Acetylmuramyl-tetrapeptide [periplasm] + H+ [periplasm] → N-Acetyl-D-glucosamine(anhydrous)N-Acetylmuramyl-tetrapeptide [cytosol] + H+ [cytosol]

5. N-Acetyl-D-glucosamine(anhydrous)N-Acetylmuramyl-tetrapeptide L,D-carboxypeptidase (AGM4PCP)
   N-Acetyl-D-glucosamine(anhydrous)N-Acetylmuramyl-tetrapeptide + H2O → D-Alanine + N-Acetyl-D-glucosamine(anhydrous)N-Acetylmuramyl-tripeptide  (cytosol)

6. N-Acetyl-D-glucosamine(anhydrous)N-Acetylmuramyl-tripeptide beta -1,4-N-acetylglucosaminidase (AGM3PH)
   N-Acetyl-D-glucosamine(anhydrous)N-Acetylmuramyl-tripeptide + H2O → N-Acetyl-D-glucosamine + 1,6-anhydrous-N-Acetylmuramyl-tripeptide  (cytosol)

7. N-acetylglucosamine kinase (ACGAMK), EC 2.7.1.59
   N-Acetyl-D-glucosamine + ATP → N-Acetyl-D-glucosamine 6-phosphate + ADP + H+  (cytosol)

8. Anhydrous-N-Acetylmuramyl-tripeptide amidase (AM3PA)
   1,6-anhydrous-N-Acetylmuramyl-tripeptide + H2O → L-alanine-D-glutamate-meso-2,6-diaminoheptanedioate + 1,6-anhydrous-N-Acetylmuramate  (cytosol)
   Genes: JB_bin_11_GM002273

9. L-alanyl-gamma-D-glutamyl-meso-diaminopimelate hydrolase (LADGMDH)
   L-alanine-D-glutamate-meso-2,6-diaminoheptanedioate + H2O → Meso-2,6-Diaminoheptanedioate + L-alanine-D-glutamate  (cytosol)

10. L-alanyl-gamma-glutamate epimerase (ALAGLUE), EC 5.1.1.20
   L-alanine-D-glutamate ⇌ L-alanine-L-glutamate  (cytosol)
   Genes: JB_bin_11_GM000617

11. L-alanyl-gamma-L-glutamate peptidase (LALGP), EC 3.4.13.18
   L-alanine-L-glutamate + H2O → L-Alanine + L-Glutamate  (cytosol)

12. 1,6-anhydrous-N-Acetylmuramate kinase (ANHMK)
   1,6-anhydrous-N-Acetylmuramate + ATP + H2O → N-acetylmuramate 6-phosphate + ADP + H+  (cytosol)

13. Murein D,D-endopeptidase (murein4px4p) (periplasm) (MDDEP1pp)
   H2O + Two disacharide linked murein units, tetrapeptide corsslinked tetrapeptide (A2pm->D-ala) (middle of chain) → Two linked disacharide tetrapeptide murein units (uncrosslinked, middle of chain)  (periplasm)

14. Murein lytic transglycosylase (murein4p4p) (periplasm) (MLTGY1pp)
   Two linked disacharide tetrapeptide murein units (uncrosslinked, middle of chain) → 2 N-Acetyl-D-glucosamine(anhydrous)N-Acetylmuramyl-tetrapeptide  (periplasm)
   Genes: JB_bin_11_GM001024 or JB_bin_11_GM002450

15. Murein L,D-endopeptidase (murein3px3p) (periplasm) (MLDEP1pp)
   H2O + Two disacharide linked murein units, tripeptide crosslinked tripeptide (A2pm->A2pm) (middle of chain) → Two linked disacharide tripeptide murein units (uncrosslinked, middle of chain)  (periplasm)
   Genes: JB_bin_11_GM001878

16. Murein lytic transglycosylase (murein3p3p) (periplasm) (MLTGY3pp)
   Two linked disacharide tripeptide murein units (uncrosslinked, middle of chain) → 2 N-Acetyl-D-glucosamine(anhydrous)N-Acetylmuramyl-tripeptide  (periplasm)
   Genes: JB_bin_11_GM001024 or JB_bin_11_GM002450

17. N-Acetyl-D-glucosamine(anhydrous)N-Acetylmuramyl-tripeptide amidase (periplasm) (AGM3PApp)
   N-Acetyl-D-glucosamine(anhydrous)N-Acetylmuramyl-tripeptide + H2O → L-alanine-D-glutamate-meso-2,6-diaminoheptanedioate + N-Acetyl-D-glucosamine(anhydrous)N-Acetylmuramic acid  (periplasm)
   Genes: JB_bin_11_GM002273

18. Tripeptide (LalaDgluMdap) transport via ABC system (periplasm) (3PEPTabcpp)
   L-alanine-D-glutamate-meso-2,6-diaminoheptanedioate [periplasm] + ATP [cytosol] + H2O [cytosol] → L-alanine-D-glutamate-meso-2,6-diaminoheptanedioate [cytosol] + ADP [cytosol] + H+ [cytosol] + Phosphate [cytosol]

19. Murein L,D-endopeptidase (murein5px3p) (periplasm) (MLDEP2pp)
   H2O + Two disacharide linked murein units, pentapeptide corsslinked tripeptide (A2pm->A2pm) (middle of chain) → Two linked disacharide pentapeptide and tripeptide murein units (uncrosslinked, middle of chain)  (periplasm)
   Genes: JB_bin_11_GM001878

20. Murein lytic transglycosylase (murein4p3p) (periplasm) (MLTGY2pp)
   Two linked disacharide tetrapeptide and tripeptide murein units (uncrosslinked, middle of chain) → N-Acetyl-D-glucosamine(anhydrous)N-Acetylmuramyl-tripeptide + N-Acetyl-D-glucosamine(anhydrous)N-Acetylmuramyl-tetrapeptide  (periplasm)
   Genes: JB_bin_11_GM001024 or JB_bin_11_GM002450